One subsystem of Lreu_LR14 (Lactobacillus_reuteri_MM41A_GEM), a genome-scale metabolic model of Limosilactobacillus reuteri: 3 reactions and 2 genes.
The model file names no subsystems; reactions are grouped by the subsystem or pathway that their identifiers have in BiGG, VMH, KEGG or MetaCyc, so a group may be only a fragment of its pathway.

reaction | equation | compartment | EC | gene rule | PMID
Pyrimidine-nucleoside phosphorylase (cytosine) | Cytosine + Alpha-D-Ribose 1-phosphate ⇌ Cytidine + Phosphate | cytosol | 2.4.2.2 | DKZ31_05650 | -
ITP:cytidine 5'-phosphotransferase | Cytidine + ITP → CMP + H+ + IDP | cytosol | 2.7.1.48 | DKZ31_03700 | -
Uridine kinase (ITP:Uridine) | ITP + Uridine → H+ + IDP + UMP | cytosol | 2.7.1.48 | DKZ31_03700 | -

Genes: DKZ31_03700, DKZ31_05650

Subsystem: Pyrimidine metabolism